AGORA2 Salmonella enterica subsp enterica serovar Enteritidis str SE8a: Exchange/demand reaction
Organism: Salmonella enterica subsp enterica serovar Enteritidis str SE8a
218 reactions and 111 genes.

1. Demand for ATP, Cytosolic
   ATP + H2O => ADP + H+ + phosphate  (cytosol)

2. DNA replication
   => DNA replication  (cytosol)
   Genes: SEE8A_RS31790 and unknown genes and (SEE8A_RS45640 or WP_001281271.1) and SEE8A_RS29480 and unknown gene and SEE8A_RS35300 and SEE8A_RS39665 and (WP_000918865.1 or SEE8A_RS33875) and unknown genes and SEE8A_RS29565 and SEE8A_RS35625 and (SEE8A_RS29555 or WP_000072047.1) and SEE8A_RS33735 and SEE8A_RS43020 and (SEE8A_RS41615 or WP_000513597.1) and SEE8A_RS34460 and SEE8A_RS42800 and SEE8A_RS33700 and (WP_000059095.1 or SEE8A_RS29570) and unknown genes

3. Protein biosynthesis
   => Protein biosynthesis  (cytosol)
   Genes: SEE8A_RS32035 and SEE8A_RS42080 and SEE8A_RS0123680 and SEE8A_RS37965 and SEE8A_RS42110 and SEE8A_RS42215 and SEE8A_RS42140 and SEE8A_RS42375 and SEE8A_RS42120 and SEE8A_RS42205 and SEE8A_RS40585 and SEE8A_RS42200 and SEE8A_RS26445 and SEE8A_RS39920 and SEE8A_RS42130 and SEE8A_RS42100 and unknown gene and SEE8A_RS42885 and (SEE8A_RS42190 or SEE8A_RS39595) and SEE8A_RS25165 and SEE8A_RS24860 and SEE8A_RS42125 and SEE8A_RS42150 and SEE8A_RS37860 and SEE8A_RS42880 and SEE8A_RS42105 and SEE8A_RS33870 and (SEE8A_RS39590 or SEE8A_RS0123970) and SEE8A_RS42115 and SEE8A_RS42155 and SEE8A_RS37970 and SEE8A_RS38695 and SEE8A_RS42095 and SEE8A_RS42170 and SEE8A_RS30850 and SEE8A_RS42085 and SEE8A_RS35650 and SEE8A_RS37625 and SEE8A_RS32255 and SEE8A_RS42195 and SEE8A_RS41045 and SEE8A_RS42890 and SEE8A_RS42090 and SEE8A_RS42160 and SEE8A_RS43450 and SEE8A_RS26610 and SEE8A_RS42370 and SEE8A_RS35310 and SEE8A_RS31740 and (SEE8A_RS44100 or SEE8A_RS28615) and SEE8A_RS42165 and SEE8A_RS42135 and SEE8A_RS32030 and SEE8A_RS42180 and unknown gene and SEE8A_RS35550 and SEE8A_RS42875 and SEE8A_RS40580 and unknown gene and SEE8A_RS25180 and SEE8A_RS25170 and SEE8A_RS42895 and SEE8A_RS29145 and SEE8A_RS36190 and SEE8A_RS27845 and SEE8A_RS40590 and SEE8A_RS26220 and SEE8A_RS42175 and SEE8A_RS26615 and unknown gene and SEE8A_RS28320 and SEE8A_RS43455 and SEE8A_RS30890 and SEE8A_RS42145 and SEE8A_RS29160 and (SEE8A_RS42250 or WP_001285173.1) and SEE8A_RS38710

4. RNA transcription
   => RNA transcription  (cytosol)
   Genes: (SEE8A_RS33880 or WP_001120159.1) and SEE8A_RS31110 and unknown gene and (SEE8A_RS37880 or WP_001031038.1) and SEE8A_RS35990 and (WP_000239725.1 or SEE8A_RS29575) and SEE8A_RS42210 and SEE8A_RS40595 and SEE8A_RS33845 and unknown gene and SEE8A_RS38705 and SEE8A_RS40600 and unknown gene

Boundary reactions, cytosol, leaves the system: 4-Hydroxy-benzyl alcohol; 5-deoxyribose; 5-Methylthio-D-ribose; S-Adenosyl-4-methylthio-2-oxobutanoate; Hydroquinone; Sodium; Biotin; 5-Deoxyadenosine; [ThiS protein].

Boundary reactions, cytosol, both ways: 4,5-dihydroxy-2,3-pentanedione; Produced biomass; Peptidoglycan polymer (n-1 subunits); 5,6-Dimethylbenzimidazole; Sulfur; Thiocarboxy-[ThiS protein].

Boundary reactions, extracellular space, both ways: (S)-propane-1,2-diol; 1,5-Diaminopentane; 2-Dehydro-3-deoxy-D-gluconate; 2-Demethylmenaquinone 8; (3,4-dihydroxyphenyl)acetate; L-dopa; 3-Hydroxyphenylacetate; 4-Aminobutanoate; (4-hydroxyphenyl)acetaldehyde; 5-Aminosalicylic Acid (Mesalamine); 5-Fluorouracil; 7-Aminoclonazepam; chenodeoxycholate; Acetate; N-Acetyl-5-Aminosalicylic Acid; Acetaldehyde; N-acetyl-D-glucosamine; N-Acetylisoniazid; N-acetylneuraminate; Adenine; Adenosylcobalamin; 2-Oxoglutarate; D-alanine; L-alanine; L-alanyl-L-aspartate; L-alanyl-L-glutamine; L-alanyl-L-glutamate; L-alanylglycine; L-alanyl-L-histidine; L-alanyl-L-leucine; L-alanyl-L-threonine; Allantoin; 7-Amino Nitrozepam; D-Arabinose; L-arabinose; Arabinotriose; Arbutin; L-arginine; L-aspartate; (R)-3-hydroxybutyrate; benzoate; Benzamide; calcium(2+); Cob(I)alamin; Cob(II)alamin; Cadmium; L-cysteinylglycine; Chloramphenicol; Cholate; Citrate; Chloride; Carbon dioxide; Co2+; L-Carnitine; cytosine; crotonobetaine; Cu2+; L-cysteine; Clonazepam; deoxycholic acid; Gemcitabine; 2,2-Difluorodeoxyuridine; glycochenodeoxycholate; Dimethyl sulfide; Dimethyl sulfoxide; Dopamine; 2-deoxy-D-ribose; Ethanolamine; Ethanol; 5-Fluorocytosine; Fe2+; Fe3+; Ferrichrome; Formate; D-Fructose; L-Fucose 1-phosphate; L-fucose; Fumarate; D-Glucose 6-phosphate; D-Galactose; D-Galactarate; D-Galactonate; galactitol; D-Galacturonate; D-Glucosamine; gamma-butyrobetaine; glycolaldehyde; glycocholate; D-glucose; D-gluconate; D-glucarate(2-); D-glucuronate; L-glutamine; L-glutamate; Glycine; Glycyl-L-asparagine; Glycyl-L-aspartate; glycine betaine; Glycerol; Glycerol 3-phosphate; Gly-Cys; Glycyl-L-glutamine; Glycyl-L-glutamate; Glycylleucine; Glycyl-L-methionine; Glycylphenylalanine; Glycylproline; Glycyl-L-tyrosine; proton; Water; Hydrogen sulfide; Hexadecanoate (n-C16:0); Hg2+; L-histidine; Hypoxanthine; L-Idonate; L-isoleucine; Isoniazid; potassium; D-lactate; L-lactate; L-leucine; L-lysine; L-malate; Maltose; Maltohexaose; maltotriose; D-Mannose; D-Mannose 6-phosphate; mannotriose (beta-1,4); Melibiose; methanol; D-Methionine; L-methionine; L-methionyl-L-alanine; L-methionine-R-sulfoxide; L-Methionine Sulfoxide; magnesium; Mn2+; D-Mannitol; Menaquinone 8; Sodium; Nitrosochloramphenicol; Ammonium; nickel; NMN; Nitrite; Nitrate; Nitrazepam, Benzalin, Neozepam; O2.

Boundary reactions, extracellular space, both ways: Oxaloacetate; octadecanoate (n-C18:0); Ornithine; oxalate(2-); Lead; p-Cresol; L-phenylalanine; Protoheme; hydrogenphosphate; Pimelate; (R)-Pantothenate; Propionate; Diphosphate; Phenylpropanoate; L-proline; Putrescine; Pyruvate; D-ribose; L-Rhamnose; Salicin; D-glucitol; selenate; selenite; D-serine; L-serine; Siroheme; sulfate; Spermidine; Succinate; Sucrose; Taurine; taurocholate; taurochenodeoxycholate; Taurodeoxycholic acid; Thiamin; L-threonine; trimethylamine; Trimethylamine N-oxide; Trehalose; L-tryptophan; thiosulfate(2-); tetradecanoate (n-C14:0); L-tyrosine; uracil; L-valine; Xanthine; xanthosine; aldehydo-D-xylose; Zinc.

Genes: SEE8A_RS31790, SEE8A_RS45640, WP_001281271.1, SEE8A_RS29480, SEE8A_RS35300, SEE8A_RS39665, WP_000918865.1, SEE8A_RS33875, SEE8A_RS29565, SEE8A_RS35625, SEE8A_RS29555, WP_000072047.1, SEE8A_RS33735, SEE8A_RS43020, SEE8A_RS41615, WP_000513597.1, SEE8A_RS34460, SEE8A_RS42800, SEE8A_RS33700, WP_000059095.1, SEE8A_RS29570, SEE8A_RS32035, SEE8A_RS42080, SEE8A_RS0123680, SEE8A_RS37965, SEE8A_RS42110, SEE8A_RS42215, SEE8A_RS42140, SEE8A_RS42375, SEE8A_RS42120, SEE8A_RS42205, SEE8A_RS40585, SEE8A_RS42200, SEE8A_RS26445, SEE8A_RS39920, SEE8A_RS42130, SEE8A_RS42100, SEE8A_RS42885, SEE8A_RS42190, SEE8A_RS39595, SEE8A_RS25165, SEE8A_RS24860, SEE8A_RS42125, SEE8A_RS42150, SEE8A_RS37860, SEE8A_RS42880, SEE8A_RS42105, SEE8A_RS33870, SEE8A_RS39590, SEE8A_RS0123970, SEE8A_RS42115, SEE8A_RS42155, SEE8A_RS37970, SEE8A_RS38695, SEE8A_RS42095, SEE8A_RS42170, SEE8A_RS30850, SEE8A_RS42085, SEE8A_RS35650, SEE8A_RS37625, SEE8A_RS32255, SEE8A_RS42195, SEE8A_RS41045, SEE8A_RS42890, SEE8A_RS42090, SEE8A_RS42160, SEE8A_RS43450, SEE8A_RS26610, SEE8A_RS42370, SEE8A_RS35310, SEE8A_RS31740, SEE8A_RS44100, SEE8A_RS28615, SEE8A_RS42165, SEE8A_RS42135, SEE8A_RS32030, SEE8A_RS42180, SEE8A_RS35550, SEE8A_RS42875, SEE8A_RS40580, SEE8A_RS25180, SEE8A_RS25170, SEE8A_RS42895, SEE8A_RS29145, SEE8A_RS36190, SEE8A_RS27845, SEE8A_RS40590, SEE8A_RS26220, SEE8A_RS42175, SEE8A_RS26615, SEE8A_RS28320, SEE8A_RS43455, SEE8A_RS30890, SEE8A_RS42145, SEE8A_RS29160, SEE8A_RS42250, WP_001285173.1, SEE8A_RS38710, SEE8A_RS33880, WP_001120159.1, SEE8A_RS31110, SEE8A_RS37880, WP_001031038.1, SEE8A_RS35990, WP_000239725.1, SEE8A_RS29575, SEE8A_RS42210, SEE8A_RS40595, SEE8A_RS33845, SEE8A_RS38705, SEE8A_RS40600